One subsystem of HMBS (BioSystemsUM/BioISO), a genome-scale metabolic model of Escherichia coli str. K-12 substr. MG1655: 16 reactions and 15 genes.

- (R)-2,3-Dihydroxy-3-methylbutanoate -> 3-Methyl-2-oxobutanoate + H2O in the cytoplasm. dihydroxy-acid dehydratase (2,3-dihydroxy-3-methylbutanoate) (EC 4.2.1.9), encoded by ilvD.
- 3-Methyl-2-oxobutanoate + Acetyl-CoA + H2O -> 3-Carboxy-3-hydroxy-4-methylpentanoate + CoA + H+ in the cytoplasm. 2-isopropylmalate synthase (EC 4.1.3.12), encoded by leuA.
- 2-Isopropylmaleate + H2O <-> 3-Carboxy-3-hydroxy-4-methylpentanoate in the cytoplasm. 2-isopropylmalate hydratase (EC 4.2.1.33), encoded by leuD and leuC.
- 2-Oxoglutarate + L-Valine <-> 3-Methyl-2-oxobutanoate + L-Glutamate in the cytoplasm. valine transaminase (EC 2.6.1.42), encoded by ilvE.
- 3-Methyl-2-oxobutanoate + L-Alanine <-> Pyruvate + L-Valine in the cytoplasm. Valine-pyruvate aminotransferase (EC 2.6.1.66), encoded by avtA.
- 2-Oxobutanoate + H+ + Pyruvate -> (S)-2-Aceto-2-hydroxybutanoate + CO2 in the cytoplasm. 2-aceto-2-hydroxybutanoate synthase (EC 2.2.1.6), encoded by (ilvN and ilvB) or (ilvI and ilvH).
- (S)-2-Aceto-2-hydroxybutanoate + H+ + NADPH <-> (R)-2,3-Dihydroxy-3-methylpentanoate + NADP+ in the cytoplasm. ketol-acid reductoisomerase (2-Acetolactate) (EC 1.1.1.86), encoded by ilvC.
- (R)-2,3-Dihydroxy-3-methylpentanoate -> (S)-3-Methyl-2-oxopentanoate + H2O in the cytoplasm. Dihydroxy-acid dehydratase (2,3-dihydroxy-3-methylpentanoate) (EC 4.2.1.9), encoded by ilvD.
- 2-Oxoglutarate + L-Isoleucine <-> (S)-3-Methyl-2-oxopentanoate + L-Glutamate in the cytoplasm. isoleucine transaminase (EC 2.6.1.42), encoded by ilvE.
- 4-Methyl-2-oxopentanoate + L-Glutamate -> 2-Oxoglutarate + L-Leucine in the cytoplasm. leucine transaminase (irreversible) (EC 2.6.1.42), encoded by ilvE or tyrB.
- H+ + 2 Pyruvate -> (S)-2-Acetolactate + CO2 in the cytoplasm. acetolactate synthase (EC 4.1.3.18), encoded by (ilvN and ilvB) or (ilvI and ilvH).
- (R)-2,3-Dihydroxy-3-methylbutanoate + NADP+ <-> (S)-2-Acetolactate + H+ + NADPH in the cytoplasm. ketol-acid reductoisomerase (2,3-dihydroxy-3-methylbutanoate) (EC 1.1.1.86), encoded by ilvC.
- 3-Carboxy-2-hydroxy-4-methylpentanoate + NAD+ -> 3-Carboxy-4-methyl-2-oxopentanoate + H+ + NADH in the cytoplasm. 3-isopropylmalate dehydrogenase (EC 1.1.1.85), encoded by leuB.
- 3-Carboxy-4-methyl-2-oxopentanoate + H+ -> 4-Methyl-2-oxopentanoate + CO2 in the cytoplasm. 2-Oxo-4-methyl-3-carboxypentanoate decarboxylation (EC 1.1.1.85), spontaneous (no gene).
- 3-Carboxy-2-hydroxy-4-methylpentanoate <-> 2-Isopropylmaleate + H2O in the cytoplasm. 3-isopropylmalate dehydratase (EC 4.2.1.33), encoded by leuD and leuC.
- L-Threonine -> 2-Oxobutanoate + Ammonium in the cytoplasm. L-threonine deaminase (EC 4.3.1.19), encoded by tdcB or ilvA.

Subsystem: Valine, Leucine, and Isoleucine Metabolism